Organism: Homo sapiens
Category: Metabolite Pathway / Metabolic

Description
A triglyceride (TG, triacylglycerol, TAG, or triacylglyceride) is an ester derived from glycerol and three fatty acids. Triglycerides are the main constituents of body fat in humans and other animals, as well as vegetable fat. They are also present in the blood to enable the bidirectional transference of adipose fat and blood glucose from the liver, and are a major component of human skin oils. (Wikipedia) De novo biosynthesis of triglycerides is also known as the phosphatidic acid pathway, and it is mainly associated with the liver and adipose tissue. All membrane-localized enzymes are coloured dark green in the image. First, dihydroxyacetone phosphate (or glycerone phosphate) from glycolysis is used by the cytosolic enzyme glycerol-3-phosphate dehydrogenase [NAD(+)] to synthesize sn-glycerol 3-phosphate. Second, the mitochondrial outer membrane enzyme glycerol-3-phosphate acyltransferase esterifies an acyl-group to the sn-1 position of sn-glycerol 3-phosphate to form 1-acyl-sn-glycerol 3-phosphate (lysophosphatidic acid or LPA). The next three steps are localized to the endoplasmic reticulum membrane. The enzyme 1-acyl-sn-glycerol-3-phosphate acyltransferase converts LPA into phosphatidic acid (1,2-diacyl-sn-glycerol 3-phosphate) by esterifying an acyl-group to the sn-2 position of the glycerol backbone. Next, magnesium-dependent phosphatidate phosphatase catalyzes the conversion of phosphatidic acid into diacylglycerol. Last, the enzyme diacylglycerol O-acyltransferase synthesizes triacylglycerol from diacylglycerol and a fatty acyl-CoA.

Proteins
Glycerol-3-phosphate acyltransferase 1, mitochondrial (GPAM, Q9HCL2); Glycerol-3-phosphate dehydrogenase [NAD(+)], cytoplasmic (GPD1, P21695); 1-acyl-sn-glycerol-3-phosphate acyltransferase alpha (AGPAT1, Q99943); Diacylglycerol O-acyltransferase 1 (DGAT1, O75907); Phosphatidate phosphatase LPIN1 (LPIN1, Q14693)

Metabolites
Coenzyme A; DG(20:0/i-15:0/0:0); Dihydroxyacetone phosphate; Eicosanoyl-CoA; Glycerol 3-phosphate; Hydrogen Ion; Isododecanoyl-CoA; Isopentadecanoyl-CoA; LPA(20:0/0:0); NAD; NADH; PA(20:0/i-15:0); Phosphate; TG(20:0/i-15:0/i-12:0); Water

Reactions and transport
1. NADH + Dihydroxyacetone phosphate + Hydrogen Ion => NAD + Glycerol 3-phosphate; catalysed by Glycerol-3-phosphate dehydrogenase [NAD(+)], cytoplasmic (GPD1)
2. Eicosanoyl-CoA + Glycerol 3-phosphate => Coenzyme A + LPA(20:0/0:0); catalysed by Glycerol-3-phosphate acyltransferase 1, mitochondrial (GPAM)
3. LPA(20:0/0:0) + Isopentadecanoyl-CoA => Coenzyme A + PA(20:0/i-15:0); catalysed by 1-acyl-sn-glycerol-3-phosphate acyltransferase alpha (AGPAT1)
4. Water + PA(20:0/i-15:0) => DG(20:0/i-15:0/0:0) + Phosphate; catalysed by Phosphatidate phosphatase LPIN1 (LPIN1)
5. DG(20:0/i-15:0/0:0) + Isododecanoyl-CoA => TG(20:0/i-15:0/i-12:0) + Coenzyme A; catalysed by Diacylglycerol O-acyltransferase 1 (DGAT1)

Linked pathways
Glycolysis via Dihydroxyacetone phosphate

References
PMID 18238778, PMID 21873652, PMID 16214399, PMID 8944226, PMID 24549054, PMID 7772607, PMID 14702039, PMID 17974005

Pathway: De Novo Triacylglycerol Biosynthesis TG(20:0/i-15:0/i-12:0) (SMP0034174, PW035076)